One carbon pool by folate - Agrobacterium sp. 13-2099-1-2
KEGG pathway agrz00670
Organism: Agrobacterium sp. 13-2099-1-2 (Prokaryotes > Bacteria > Alphaproteobacteria > Agrobacterium)
The steps and any description are KEGG's general ones. This genome's genes are matched to them by orthology.
Class: Metabolism > Metabolism of cofactors and vitamins

Betaine biosynthesis, choline => betaine (module M00555, complete in this genome)
(1) Choline => Betaine aldehyde. Choline + Acceptor <=> Betaine aldehyde + Reduced acceptor (R01025, EC 1.1.99.1). Catalysed by choline dehydrogenase: betA (A6U84_02260).
(2) Betaine aldehyde => Betaine. Betaine aldehyde + NAD+ + H2O <=> Betaine + NADH + 2 H+ (R02565, EC 1.2.1.8). Catalysed by betaine-aldehyde dehydrogenase: betB (A6U84_02255). Alternatively: Betaine aldehyde + NADP+ + H2O <=> Betaine + NADPH + 2 H+ (R02566, EC 1.2.1.8). Catalysed by betaine-aldehyde dehydrogenase: betB.

C1-unit interconversion, prokaryotes (module M00140, partly present)
(1) Tetrahydrofolate <=> 5,10-Methylenetetrahydrofolate. 5,10-Methylenetetrahydrofolate + Glycine + H2O <=> Tetrahydrofolate + L-Serine (R00945, EC 2.1.2.1). Catalysed by glycine hydroxymethyltransferase: A6U84_04045.
(2) 5,10-Methylenetetrahydrofolate <=> 5,10-Methenyltetrahydrofolate. 5,10-Methylenetetrahydrofolate + NADP+ <=> 5,10-Methenyltetrahydrofolate + NADPH (R01220, EC 1.5.1.5). Catalysed by methylenetetrahydrofolate dehydrogenase (NADP+) / methenyltetrahydrofolate cyclohydrolase: folD (A6U84_01090).
(3) 5,10-Methenyltetrahydrofolate <=> 10-Formyltetrahydrofolate. 5,10-Methenyltetrahydrofolate + H2O <=> 10-Formyltetrahydrofolate + H+ (R01655, EC 3.5.4.9). Catalysed by methylenetetrahydrofolate dehydrogenase (NADP+) / methenyltetrahydrofolate cyclohydrolase: folD.
(4) 10-Formyltetrahydrofolate <=> Tetrahydrofolate. Reaction R00943. No gene is listed for this step.

Methionine degradation (module M00035, partly present)
(1) L-Methionine => S-Adenosyl-L-methionine. Orthophosphate + Diphosphate + S-Adenosyl-L-methionine <=> ATP + L-Methionine + H2O (R00177, EC 2.5.1.6). Catalysed by S-adenosylmethionine synthetase: metK (A6U84_00190).
(2) S-Adenosyl-L-methionine => S-Adenosyl-L-homocysteine. Reaction R04858. No gene is listed for this step.
(3) S-Adenosyl-L-homocysteine => L-Homocysteine. S-Adenosyl-L-homocysteine + H2O <=> Adenosine + L-Homocysteine (R00192, EC 3.13.2.1). Catalysed by adenosylhomocysteinase: ahcY (A6U84_12130).
(4) L-Serine + L-Homocysteine => L-Cystathionine. Reaction R01290. No gene is listed for this step.

Further reactions
* N,N-Dimethylglycine => Sarcosine. N,N-Dimethylglycine + Tetrahydrofolate + Electron-transferring flavoprotein <=> Sarcosine + 5,10-Methylenetetrahydrofolate + Reduced electron-transferring flavoprotein (R01565, EC 1.5.8.4). Catalysed by dimethylglycine dehydrogenase: A6U84_06165.
* 5-Methyltetrahydrofolate <=> Tetrahydrofolate. 5-Methyltetrahydrofolate + L-Homocysteine <=> Tetrahydrofolate + L-Methionine (R00946, EC 2.1.1.13). Catalysed by 5-methyltetrahydrofolate--homocysteine methyltransferase: metH (A6U84_08570).
* Tetrahydrofolate <=> 5,10-Methylenetetrahydrofolate. [Protein]-S8-aminomethyldihydrolipoyllysine + Tetrahydrofolate <=> Dihydrolipoylprotein + 5,10-Methylenetetrahydrofolate + Ammonia (R04125, EC 2.1.2.10). Catalysed by glycine cleavage system T protein (aminomethyltransferase): gcvT (A6U84_05305).
* 5,10-Methylenetetrahydrofolate <=> Dihydrofolate. dUMP + 5,10-Methylenetetrahydrofolate <=> Dihydrofolate + dTMP (R02101, EC 2.1.1.45). Catalysed by thymidylate synthase: A6U84_08050.
* 5,10-Methylenetetrahydrofolate => 5-Methyltetrahydrofolate. 5-Methyltetrahydrofolate + NAD+ <=> 5,10-Methylenetetrahydrofolate + NADH + H+ (R07168, EC 1.5.1.54). Catalysed by methylenetetrahydrofolate reductase (NADH): A6U84_06810, metF (A6U84_08425).
* 5,10-Methenyltetrahydrofolate => Folinic acid. Folinic acid <=> 5,10-Methenyltetrahydrofolate + H2O (R02300, EC 2.1.2.10). Catalysed by glycine cleavage system T protein (aminomethyltransferase): gcvT.
* Folinic acid => 5,10-Methenyltetrahydrofolate. ATP + Folinic acid + H+ <=> ADP + Orthophosphate + 5,10-Methenyltetrahydrofolate (R02301, EC 6.3.3.2). Catalysed by 5-formyltetrahydrofolate cyclo-ligase: A6U84_17320.
* 5,10-Methenyltetrahydrofolate => Tetrahydrofolate. 5'-Phosphoribosylglycinamide + 5,10-Methenyltetrahydrofolate + H2O <=> 5'-Phosphoribosyl-N-formylglycinamide + Tetrahydrofolate (R04326, EC 2.1.2.2). Catalysed by phosphoribosylglycinamide formyltransferase 1: purN (A6U84_03905).
* 10-Formyltetrahydrofolate => Tetrahydrofolate. 10-Formyltetrahydrofolate + H2O <=> Formate + Tetrahydrofolate (R00944, EC 3.5.1.10). Catalysed by formyltetrahydrofolate deformylase: purU (A6U84_10030), purU (A6U84_17805), purU (A6U84_20305).
* 10-Formyltetrahydrofolate <=> Tetrahydrofolate. 10-Formyltetrahydrofolate + 5'-Phosphoribosylglycinamide <=> Tetrahydrofolate + 5'-Phosphoribosyl-N-formylglycinamide (R04325, EC 2.1.2.2). Catalysed by phosphoribosylglycinamide formyltransferase 1: purN.
* 10-Formyltetrahydrofolate <=> Tetrahydrofolate. 10-Formyltetrahydrofolate + 1-(5'-Phosphoribosyl)-5-amino-4-imidazolecarboxamide <=> Tetrahydrofolate + 1-(5'-Phosphoribosyl)-5-formamido-4-imidazolecarboxamide (R04560, EC 2.1.2.3). Catalysed by phosphoribosylaminoimidazolecarboxamide formyltransferase / IMP cyclohydrolase: purH (A6U84_11930).

Other genes on the map
* gcvP (A6U84_05295): (GenBank) aminomethyl-transferring glycine dehydrogenase [K00281; EC 1.4.4.2]
* lpdA (A6U84_05155): (GenBank) dihydrolipoyl dehydrogenase [K00382; EC 1.8.1.4]
* lpdA (A6U84_10990): (GenBank) dihydrolipoyl dehydrogenase [K00382; EC 1.8.1.4]
* gcvH (A6U84_05300): (GenBank) glycine cleavage system protein GcvH [K02437]

Modules complete in this genome
* Betaine biosynthesis, choline => betaine (M00555)
* Glycine cleavage system (M00621)
